One subsystem of SRR9220772.asm1 (Gibbons-Lab/2021_microbiome_course_data), a genome-scale metabolic model of an organism or community that the file does not name: 33 reactions and 19 genes.
The model file names no subsystems; reactions are grouped by the subsystem or pathway that their identifiers have in BiGG, VMH, KEGG or MetaCyc, so a group may be only a fragment of its pathway.

1. Acetylornithine deacetylase, EC 3.5.1.14, 3.5.1.16
   N2-Acetyl-L-ornithine + H2O => Acetate + Ornithine  (cytosol)
   Genes: k141_16_105 or k141_16_43

2. Ornithine carbamoyltransferase, EC 2.1.3.3
   Carbamoyl phosphate + Ornithine <=> L-Citrulline + H+ + Phosphate  (cytosol)
   Genes: k141_16_40

3. Argininosuccinate synthase, EC 6.3.4.5
   L-Aspartate + ATP + L-Citrulline => AMP + N(omega)-(L-Arginino)succinate + H+ + Diphosphate  (cytosol)
   Genes: k141_16_37 or k141_16_38

4. Argininosuccinate lyase, EC 4.3.2.1
   N(omega)-(L-Arginino)succinate <=> L-Arginine + Fumarate  (cytosol)
   Genes: k141_16_37 or k141_18_446

5. L Arginine pyruvate transaminase, EC 2.6.1.84
   L-Arginine + Pyruvate <=> 2-Oxoarginine + L-Alanine  (cytosol)
   Genes: k141_12_232

6. Oxoarginine decarboxylase, EC 4.1.1.75
   2-Oxoarginine + H+ => CO2 + 4-Guanidinobutanal  (cytosol)

7. 4 Guanidinobutanoate, EC 1.2.1.54
   4-Guanidinobutanal + H2O + NAD+ => 4 Guanidinobutanoate + 2 H+ + NADH  (cytosol)

8. 4-Guanidinobutanoate amidinohydrolase, EC 3.5.3.7
   4 Guanidinobutanoate + H2O => 4-Aminobutanoate + Urea  (cytosol)

9. 4-aminobutyrate transaminase, EC 2.6.1.19
   4-Aminobutanoate + 2-Oxoglutarate => L-Glutamate + Succinic semialdehyde  (cytosol)
   Genes: k141_16_41

10. N-acetylglutamate synthase, EC 2.3.1.1
   Acetyl-CoA + L-Glutamate => N-Acetyl-L-glutamate + CoA + H+  (cytosol)
   Genes: k141_16_42 or k141_16_43

11. Acetylglutamate kinase, EC 2.7.2.8
   N-Acetyl-L-glutamate + ATP => N-Acetyl-L-glutamyl 5-phosphate + ADP  (cytosol)
   Genes: k141_16_42

12. N-acetyl-g-glutamyl-phosphate reductase, EC 1.2.1.38
   N-Acetyl-L-glutamate 5-semialdehyde + NADP+ + Phosphate <=> N-Acetyl-L-glutamyl 5-phosphate + H+ + NADPH  (cytosol)
   Genes: k141_16_44

13. Acetylornithine transaminase, EC 2.6.1.11
   N2-Acetyl-L-ornithine + 2-Oxoglutarate <=> N-Acetyl-L-glutamate 5-semialdehyde + L-Glutamate  (cytosol)
   Genes: k141_16_41

14. Glutamate 5-kinase, EC 2.7.2.11
   ATP + L-Glutamate => ADP + L-Glutamate 5-phosphate  (cytosol)
   Genes: k141_12_233 or k141_16_4

15. Glutamate-5-semialdehyde dehydrogenase, EC 1.2.1.41
   L-Glutamate 5-phosphate + H+ + NADPH => L-Glutamate 5-semialdehyde + NADP+ + Phosphate  (cytosol)
   Genes: k141_16_4

16. L-glutamate 5-semialdehyde dehydratase (spontaneous)
   L-Glutamate 5-semialdehyde => 1-Pyrroline-5-carboxylate + H2O + H+  (cytosol)
   Genes: none (spontaneous)

17. Pyrroline-5-carboxylate reductase, EC 1.5.1.2
   1-Pyrroline-5-carboxylate + 2 H+ + NADPH => NADP+ + L-Proline  (cytosol)
   Genes: k141_18_380

18. Pyrroline-5-carboxylate reductase(nadh), EC 1.5.1.2, 1.5.99.8
   1-Pyrroline-5-carboxylate + 2 H+ + NADH => NAD+ + L-Proline  (cytosol)
   Genes: k141_18_380

19. Ornithine transaminase, EC 2.6.1.13
   2-Oxoglutarate + Ornithine <=> L-Glutamate 5-semialdehyde + L-Glutamate  (cytosol)
   Genes: k141_16_41

20. Glutamate 5 semialdehyde dehydrogenase, EC 1.2.1.41
   L-Glutamate 5-phosphate + H+ + NADH => L-Glutamate 5-semialdehyde + NAD+ + Phosphate  (cytosol)
   Genes: k141_16_4

21. Succinate-semialdehyde dehydrogenase (NAD), EC 1.2.1.16, 1.2.1.24
   H2O + NAD+ + Succinic semialdehyde => 2 H+ + NADH + Succinate  (cytosol)
   Genes: k141_12_159

22. Succinate-semialdehyde dehydrogenase (NADP), EC 1.2.1.16, 1.2.1.79
   H2O + NADP+ + Succinic semialdehyde => 2 H+ + NADPH + Succinate  (cytosol)
   Genes: k141_12_159

23. Adenosylmethionine decarboxylase, EC 4.1.1.50
   S-Adenosyl-L-methionine + H+ => S-Adenosylmethioninamine + CO2  (cytosol)

24. Spermidine synthase, EC 2.5.1.16
   S-Adenosylmethioninamine + Putrescine => 5-Methylthioadenosine + H+ + Spermidine  (cytosol)

25. Methylthioadenosine nucleosidase, EC 3.2.2.16, 3.2.2.9
   5-Methylthioadenosine + H2O => 5-Methylthio-D-ribose + Adenine  (cytosol)
   Genes: k141_12_203

26. 5-methylthioribose kinase, EC 2.7.1.100
   5-Methylthio-D-ribose + ATP => 5-Methylthio-5-deoxy-D-ribose 1-phosphate + ADP + H+  (cytosol)

27. 5-methylthioribose-1-phosphate isomerase, EC 5.3.1.23
   5-Methylthio-5-deoxy-D-ribose 1-phosphate <=> 5-Methylthio-5-deoxy-D-ribulose 1-phosphate  (cytosol)

28. 5-Methylthio-5-deoxy-D-ribulose 1-phosphate dehydratase, EC 4.2.1.109
   5-Methylthio-5-deoxy-D-ribulose 1-phosphate => 2,3-diketo-5-methylthio-1-phosphopentane + H2O  (cytosol)

29. Carbamoyl-phosphate synthase (glutamine-hydrolysing), EC 6.3.5.5
   2 ATP + L-Glutamine + H2O + Bicarbonate => 2 ADP + Carbamoyl phosphate + L-Glutamate + 2 H+ + Phosphate  (cytosol)
   Genes: k141_18_203 or k141_18_466 or k141_18_467 or (k141_12_264 and k141_18_466) or (k141_18_466 and k141_18_467)

30. L erythro 4 Hydroxyglutamate2 oxoglutarate aminotransferase, EC 2.6.1.23
   2-Oxoglutarate + L erythro 4 Hydroxyglutamate => 4 Hydroxy 2 oxoglutarate + L-Glutamate  (cytosol)
   Genes: k141_12_232

31. L hydroxyproline reductase  NADP, EC 1.5.1.12, 1.5.1.2
   L 1 Pyrroline 3 hydroxy 5 carboxylate + 2 H+ + NADPH <=> Trans 4 Hydroxy L proline + NADP+  (cytosol)
   Genes: k141_18_380

32. Trans-4-Hydroxy-L-proline:NAD+ 5-oxidoreductase Arginine and proline metabolism EC:1.5.1.2, EC 1.5.1.12
   Trans 4 Hydroxy L proline + NAD+ <=> L 1 Pyrroline 3 hydroxy 5 carboxylate + 2 H+ + NADH  (cytosol)
   Genes: k141_18_380

33. PY5CDHE
   L 1 Pyrroline 3 hydroxy 5 carboxylate + 2 H2O + NADP+ => L erythro 4 Hydroxyglutamate + H+ + NADPH  (cytosol)

Subsystem: Arginine and proline metabolism